One subsystem of Model Exported from COBRA Toolbox (hongzhonglu/yeast_GEM_multi_omics_analysis), a genome-scale metabolic model of Saccharomyces cerevisiae S288C: 6 reactions.

1. H2O transport, cytoplasm-Golgi membrane
   H2O (s_0803) ⇌ H2O (s_2994)  (cytoplasm)

2. phosphate transport, cytoplasm-Golgi membrane
   phosphate (s_1322) ⇌ phosphate (s_2995)  (cytoplasm)

3. H+ transport, cytoplasm-Golgi membrane
   H+ (s_0794) ⇌ H+ (s_3146)  (cytoplasm)

4. carbon dioxide transport, cytoplasm-Golgi membrane
   CO2 (s_0456) ⇌ CO2 (s_3147)  (cytoplasm)

5. ATP transport, cytoplasm-Golgi membrane
   ATP (s_0434) ⇌ ATP (s_3359)  (cytoplasm)

6. ADP transport, cytoplasm-Golgi membrane
   ADP (s_0394) ⇌ ADP (s_3360)  (cytoplasm)

Subsystem: Transport [c, gm]